Path2Models BMID000000140451: One carbon pool by folate
Organism: Micrococcus luteus (strain ATCC 4698 / DSM 20030 / JCM 1464 / NBRC 3333 / NCIMB 9278 / NCTC 2665 / VKM Ac-2230)
26 reactions and 21 genes.
The model assigns no subsystems; reactions are grouped by the KEGG pathway of their KEGG reaction, so a group may be only a fragment of its pathway. Arrows are two-way because the pipeline did not curate directions.

1. 5,10-Methylenetetrahydrofolate:dUMP C-methyltransferase, EC 2.1.1.45
   (6R)-5,10-methylenetetrahydrofolate + dUMP ⇌ dTMP + dihydrofolate(2-)  (intracellular)
   Genes: Mlut_17460 or MetaCyc_GHH6_1743_MONOMER

2. 5,6,7,8-tetrahydrofolate:NAD+ oxidoreductase, EC 1.5.1.3
   H(+) + NADH(2-) + dihydrofolate(2-) ⇌ (6S)-5,6,7,8-tetrahydrofolate + NAD(+)  (intracellular)
   Genes: Mlut_17470

3. dihydrofolate:NAD+ oxidoreductase, EC 1.5.1.3
   H(+) + NADH(2-) + folate ⇌ dihydrofolate(2-) + NAD(+)  (intracellular)
   Genes: Mlut_17470

4. 5,6,7,8-tetrahydrofolate:NADP+ oxidoreductase, EC 1.5.1.3
   H(+) + dihydrofolate(2-) + NADPH ⇌ NADP(+) + (6S)-5,6,7,8-tetrahydrofolate  (intracellular)
   Genes: Mlut_17470 or MetaCyc_GHH6_1744_MONOMER

5. dihydrofolate:NADP+ oxidoreductase, EC 1.5.1.3
   H(+) + NADPH + folate ⇌ dihydrofolate(2-) + NADP(+)  (intracellular)
   Genes: Mlut_17470

6. 5,10-methylenetetrahydrofolate:NADP+ oxidoreductase, EC 1.5.1.5
   (6R)-5,10-methylenetetrahydrofolate + NADP(+) ⇌ (6R)-5,10-methenyltetrahydrofolate + NADPH  (intracellular)
   Genes: Mlut_04690 or MetaCyc_GHH6_468_MONOMER

7. R04326, EC 2.1.2.2
   H2O + N(1)-(5-phospho-D-ribosyl)glycinamide(1-) + (6R)-5,10-methenyltetrahydrofolate ⇌ 2 H(+) + N(2)-formyl-N(1)-(5-phospho-D-ribosyl)glycinamide(2-) + (6S)-5,6,7,8-tetrahydrofolate  (intracellular)
   Genes: Mlut_04480

8. 10-Formyltetrahydrofolate:5'-phosphoribosylglycinamide formyltransferase, EC 2.1.2.2
   H(+) + N(2)-formyl-N(1)-(5-phospho-D-ribosyl)glycinamide(2-) + (6S)-5,6,7,8-tetrahydrofolate ⇌ 10-formyltetrahydrofolate(2-) + N(1)-(5-phospho-D-ribosyl)glycinamide(1-)  (intracellular)
   Genes: Mlut_04480 or Mlut_04500 or MetaCyc_GHH6_447_MONOMER

9. 10-Formyltetrahydrofolate:5'-phosphoribosyl-5-amino-4-imidazolecarboxamide formyltransferase, EC 2.1.2.3
   10-formyltetrahydrofolate(2-) + 5-amino-1-(5-phospho-D-ribosyl)imidazole-4-carboxamide(2-) ⇌ 5-formamido-1-(5-phospho-D-ribosyl)imidazole-4-carboxamide(2-) + (6S)-5,6,7,8-tetrahydrofolate  (intracellular)
   Genes: Mlut_04500 or Mlut_04480 or MetaCyc_GHH6_449_MONOMER

10. 5,10-Methylenetetrahydrofolate:glycine hydroxymethyltransferase, EC 2.1.2.1
   (6R)-5,10-methylenetetrahydrofolate + H2O + glycine ⇌ L-serine + (6S)-5,6,7,8-tetrahydrofolate  (intracellular)
   Genes: Mlut_04680 or Mlut_02950 or MetaCyc_GHH6_100_MONOMER or MetaCyc_GHH6_467_MONOMER

11. S-aminomethyldihydrolipoylprotein:(6S)-tetrahydrofolate aminomethyltransferase (ammonia-forming), EC 2.1.2.10
   NH4(+) + dihydrolipoylprotein + (6R)-5,10-methylenetetrahydrofolate ⇌ (6S)-5,6,7,8-tetrahydrofolate + S(8)-aminomethyldihydrolipoylprotein  (intracellular)
   Genes: Mlut_02950 or Mlut_04680

12. 10-Formyltetrahydrofolate amidohydrolase, EC 3.5.1.10
   H2O + 10-formyltetrahydrofolate(2-) ⇌ H(+) + formate + (6S)-5,6,7,8-tetrahydrofolate  (intracellular)
   Genes: Mlut_04640 or MetaCyc_GHH6_463_MONOMER

13. Formate:tetrahydrofolate ligase (ADP-forming), EC 3.5.4.9, 6.3.4.3
   ATP + formate + (6S)-5,6,7,8-tetrahydrofolate ⇌ 10-formyltetrahydrofolate(2-) + ADP + phosphate  (intracellular)
   Genes: Mlut_04480 or Mlut_04500 or MetaCyc_GHH6_468_MONOMER

14. 5,10-Methenyltetrahydrofolate 5-hydrolase (decyclizing), EC 3.5.4.9, 6.3.4.3
   H2O + (6R)-5,10-methenyltetrahydrofolate ⇌ H(+) + 10-formyltetrahydrofolate(2-)  (intracellular)
   Genes: Mlut_04690 or MetaCyc_GHH6_1185_MONOMER

15. 10-Formyltetrahydrofolate:L-methionyl-tRNA N-formyltransferase, EC 2.1.2.9
   (6S)-5,6,7,8-tetrahydrofolate + N-formylmethionyl-tRNA(fMet) ⇌ 10-formyltetrahydrofolate(2-) + Met-tRNA(Met)  (intracellular)
   Genes: Mlut_10800

16. 5,6,7,8-tetrahydrofolate:NAD+ oxidoreductase, EC 1.5.1.3
   2 H(+) + 2 NADH(2-) + folate ⇌ (6S)-5,6,7,8-tetrahydrofolate + 2 NAD(+)  (intracellular)
   Genes: Mlut_17470

17. 5,10-methylenetetrahydrofolate:NAD+ oxidoreductase, EC 1.5.1.15, 1.5.1.5
   (6R)-5,10-methylenetetrahydrofolate + NAD(+) ⇌ NADH(2-) + (6R)-5,10-methenyltetrahydrofolate  (intracellular)
   Genes: Mlut_04690 or MetaCyc_GHH6_468_MONOMER

18. 5-Formyltetrahydrofolate cyclo-ligase (ADP-forming), EC 6.3.3.2
   H(+) + ATP + 5-Formyltetrahydrofolate ⇌ H(+) + (6R)-5,10-methenyltetrahydrofolate + ADP + phosphate  (intracellular)
   Genes: Mlut_16430

19. S-Aminomethyldihydrolipoylprotein:(6S)-tetrahydrofolate aminomethyltransferase (ammonia-forming), EC 2.1.2.10
   H2O + (6R)-5,10-methenyltetrahydrofolate ⇌ H(+) + 5-Formyltetrahydrofolate  (intracellular)
   Genes: Mlut_02950

20. 5-methyltetrahydrofolate:NAD+ oxidoreductase, EC 1.5.1.20
   H(+) + NADH(2-) + (6R)-5,10-methylenetetrahydrofolate ⇌ 5-methyltetrahydrofolate(2-) + NAD(+)  (intracellular)

21. 5-Methyltetrahydrofolate:L-homocysteine S-methyltransferase, EC 2.1.1.13, 2.1.1.14
   L-methionine zwitterion + (6S)-5,6,7,8-tetrahydrofolate ⇌ homocysteine zwitterion + 5-methyltetrahydrofolate(2-)  (intracellular)
   Genes: Mlut_20790

22. 5-methyltetrahydrofolate:ferredoxin oxidoreductase, EC 1.5.7.1
   2 H(+) + 2 reduced ferredoxin + (6R)-5,10-methylenetetrahydrofolate ⇌ 2 oxidized ferredoxin + 5-methyltetrahydrofolate(2-)  (intracellular)

23. Trimethylsulfonium:tetrahydrofolate N-methyltransferase, EC 2.1.1.19
   H(+) + 5-methyltetrahydrofolate(2-) + dimethyl sulfide ⇌ trimethylsulfonium + (6S)-5,6,7,8-tetrahydrofolate  (intracellular)

24. 5,6,7,8-tetrahydrofolate:NADP+ oxidoreductase, EC 1.5.1.3
   2 H(+) + 2 NADPH + folate ⇌ 2 NADP(+) + (6S)-5,6,7,8-tetrahydrofolate  (intracellular)
   Genes: Mlut_17470

25. 5-Formiminotetrahydrofolate:L-glutamate N-formiminotransferase, EC 2.1.2.5, 4.3.1.4
   L-glutamate + 5-formimidoyltetrahydrofolate(2-) ⇌ N-formimidoyl-L-glutamate(1-) + (6S)-5,6,7,8-tetrahydrofolate  (intracellular)
   Genes: Mlut_02330

26. 5,10-Methylenetetrahydrofolate:D-alanine 2-hydroxymethyltransferase, EC 2.1.2.7
   D-alanine zwitterion + (6R)-5,10-methylenetetrahydrofolate + H2O ⇌ 2-methylserine zwitterion + (6S)-5,6,7,8-tetrahydrofolate  (intracellular)
   Genes: Mlut_02950 or Mlut_04680